2015_07_07_model (marichards/methanococcus): Purine metabolism
Organism: an organism or community that the file does not name
30 reactions and 25 genes.
The model file names no subsystems; reactions are grouped by the subsystem or pathway that their identifiers have in BiGG, VMH, KEGG or MetaCyc, so a group may be only a fragment of its pathway.

- Reduced thioredoxin + ATP → Oxidized thioredoxin + H2O + dATP in the cytosol. Ribonucleotide reductase: ATP (EC 1.17.4.2), encoded by mmp0227.
- ATP + dADP ⇌ ADP + dATP in the cytosol. ATP:nucleoside-diphosphate phosphatransferase (EC 2.7.4.6), encoded by mmp0283.
- ATP + Inosine ⇌ ADP + IMP in the cytosol. ATP:inosine 5'-phosphotransferase (EC 2.7.1.73), encoded by mmp0418.
- H2O + IMP ⇌ FAICAR in the cytosol. IMP 1,2-hydrolase (decyclizing) (EC 3.5.4.10), encoded by mmp1373 or mmp1310.
- H2O + NAD + IMP ⇌ H + NADH + XMP in the cytosol. IMP:NAD+ oxidoreductase (EC 1.1.1.205), encoded by mmp0133.
- H2O + ATP + L-Glutamine + XMP → H + PPi + L-Glutamate + AMP + GMP in the cytosol. Xanthosine-5'-phosphate:L-glutamine amido-ligase (AMP-forming) (EC 6.3.5.2), encoded by mmp0894 and mmp1445.
- ATP + Guanosine ⇌ ADP + GMP in the cytosol. ATP:inosine 5'-phosphotransferase (EC 2.7.1.73), encoded by mmp0418.
- L-Aspartate + GTP + IMP → 2 H + Phosphate + Adenylosuccinate + GDP in the cytosol. IMP:L-aspartate ligase (GDP-forming) (EC 6.3.4.4), encoded by mmp1432.
- Adenylosuccinate ⇌ Fumarate + AMP in the cytosol. N6-(1,2-Dicarboxyethyl)AMP AMP-lyase (EC 4.3.2.2), encoded by mmp0971.
- SAICAR ⇌ Fumarate + AICAR in the cytosol. 1-(5'-Phosphoribosyl)-5-amino-4-(N-succinocarboxamide)-imidazole (EC 4.3.2.2), encoded by mmp0971.
- AICAR + 10-Formyltetrahydrofolate → FAICAR + Tetrahydrofolate in the cytosol. 10-Formyltetrahydrofolate:5'-phosphoribosyl-5-amino-4- (EC 2.1.2.3), no gene assigned.
- H + N-Formyl-GAR + Tetrahydrofolate → GAR + 10-Formyltetrahydrofolate in the cytosol. 10-Formyltetrahydrofolate:5'-phosphoribosylglycinamide (EC 2.1.2.2), encoded by mmp0178 or mmp0179.
- 5'-Phosphoribosyl-4-carboxy-5-aminoimidazole + ATP + L-Aspartate → 2 H + Phosphate + ADP + SAICAR in the cytosol. 1-(5-Phosphoribosyl)-5-amino-4-carboxyimidazole:L-aspartate ligase (EC 6.3.2.6), encoded by mmp0540.
- H2O + ATP + L-Glutamine + N-Formyl-GAR → H + Phosphate + ADP + 5'-Phosphoribosylformylglycinamidine + L-Glutamate in the cytosol. 5'-Phosphoribosylformylglycinamide:L-glutamine amido-ligase (EC 6.3.5.3), encoded by mmp0178 and (mmp0179 or mmp0882) and mmp0179.
- ATP + 5'-Phosphoribosylformylglycinamidine ⇌ H + Phosphate + ADP + AIR in the cytosol. 2-(Formamido)-N1-(5-phosphoribosyl)acetamidine cyclo-ligase (EC 6.3.3.1), encoded by mmp1254 or mmp0882.
- H2O + ADPribose → ribose-5-phosphate + AMP in the cytosol. ADPribose ribophosphohydrolase (EC 3.6.1.13), encoded by mmp0339.
- ribose-5-phosphate + HYXN → H2O + IMP in the cytosol. 5'-Inosinate phosphoribohydrolase (EC 3.2.2.12), no gene assigned.
- ATP + IDP ⇌ ADP + ITP in the cytosol. ATP:nucleoside-diphosphate phosphatransferase (EC 2.7.4.6), encoded by mmp0283.
- Reduced thioredoxin + GTP → Oxidized thioredoxin + H2O + dGTP in the cytosol. Ribonucleotide reductase: GTP (EC 1.17.4.2), encoded by mmp0227.
- ATP + dGDP ⇌ ADP + dGTP in the cytosol. ATP:nucleoside-diphosphate phosphatransferase (EC 2.7.4.6), encoded by mmp0283.
- H2O + L-Glutamine + PRPP → PPi + L-Glutamate + 5-Phosphoribosylamine in the cytosol. 5-Phosphoribosylamine:pyrophosphate phosphoribosyltransferase (EC 2.4.2.14), encoded by mmp1146.
- ATP + Glycine + 5-Phosphoribosylamine → H + Phosphate + ADP + GAR in the cytosol. 5-Phospho-D-ribosylamine:glycine ligase (ADP-forming) (EC 6.3.4.13), encoded by mmp0392.
- H + 5'-Phosphoribosyl-4-carboxy-5-aminoimidazole → CO2 + AIR in the cytosol. 1-(5-Phospho-D-ribosyl)-5-amino-4-imidazolecarboxylate carboxy-lyase (EC 4.1.1.21), encoded by mmp0282.
- Adenine + PRPP → PPi + AMP in the cytosol. AMP:pyrophosphate phosphoribosyltransferase (EC 2.4.2.7, 2.4.2.8), encoded by mmp0660 or mmp0145.
- ATP → PPi + cAMP in the cytosol. ATP pyrophosphate-lyase (cyclizing) (EC 4.6.1.1), encoded by mmp1064 or mmp1120.
- ATP + GDP ⇌ ADP + GTP in the cytosol. ATP:nucleoside-diphosphate phosphatransferase (EC 2.7.4.6), encoded by mmp0283.
- H2O + ATP → H + Phosphate + ADP in the cytosol. ATP phosphohydrolase (protein-secreting) (EC 3.6.1.3, 3.6.1.5, 3.6.1.8, 3.6.1.15, 3.6.3.1, 3.6.3.2, 3.6.3.3, 3.6.3.4, 3.6.3.5, 3.6.3.6, 3.6.3.7, 3.6.3.8, 3.6.3.9, 3.6.3.10, 3.6.3.11, 3.6.3.12, 3.6.3.14, 3.6.3.15, 3.6.3.16, 3.6.3.17, 3.6.3.18, 3.6.3.19, 3.6.3.20, 3.6.3.21, 3.6.3.22, 3.6.3.23, 3.6.3.24, 3.6.3.25, 3.6.3.26, 3.6.3.27, 3.6.3.28, 3.6.3.29, 3.6.3.30, 3.6.3.31, 3.6.3.32, 3.6.3.33, 3.6.3.34, 3.6.3.35, 3.6.3.36, 3.6.3.37, 3.6.3.38, 3.6.3.39, 3.6.3.40, 3.6.3.41, 3.6.3.42, 3.6.3.43, 3.6.3.44, 3.6.3.46, 3.6.3.47, 3.6.3.48, 3.6.3.49, 3.6.3.50, 3.6.3.51, 3.6.3.52, 3.6.3.53, 3.6.4.1, 3.6.4.2, 3.6.4.3, 3.6.4.4, 3.6.4.5, 3.6.4.6, 3.6.4.7, 3.6.4.8, 3.6.4.9, 3.6.4.10, 3.6.4.11, 3.6.1.-), no gene assigned.
- H + ATP + Sulfate → PPi + APS in the cytosol. ATP:sulfate adenylyltransferase (EC 2.7.7.4), encoded by mmp0941.
- ATP + Adenosine → ADP + AMP in the cytosol. ATP:adenosine 5'-phosphotransferase (EC 2.7.1.20, 2.7.1.74), encoded by mmp0418.
- ATP + AMP → 2 ADP in the cytosol. ATP:AMP phosphotransferase (EC 2.7.4.3), encoded by mmp1031.